AGORA2 Helicobacter pylori GAM252T: Nucleotide interconversion
Organism: Helicobacter pylori GAM252T
57 reactions and 27 genes.
Reactions are grouped by the subsystem they have in other AGORA2 strains.

- 2,3-cyclic UMP(1-) + H2O => 3-UMP(2-) + H+ in the cytoplasm. 2,3-Cyclic UMP 3-nucleotidohydrolase (EC 3.1.4.16), encoded by HMPREF1414_RS08510.
- 2,3-Cyclic CMP + H2O => 3-cmp + H+ in the cytoplasm. 2,3-Cyclic CMP 3-nucleotidohydrolase (EC 3.1.4.16), encoded by HMPREF1414_RS08510.
- 2,3-Cyclic AMP + H2O => 3-AMP(2-) + H+ in the cytoplasm. 2,3-Cyclic AMP 3-nucleotidohydrolase (EC 3.1.4.16), encoded by HMPREF1414_RS08510.
- 2,3-Cyclic GMP + H2O => 3-GMP + H+ in the cytoplasm. 2,3-Cyclic GMP 3-nucleotidohydrolase (EC 3.1.4.16), encoded by HMPREF1414_RS08510.
- AMP + ATP <=> 2 ADP in the cytoplasm. Adenylate Kinase (EC 2.7.4.3), encoded by 1159042.3.1436_17.peg.
- AMP + triphosphate(5-) <=> ADP + Diphosphate in the cytoplasm. adenylate kinase (Inorganic triphosphate) (EC 2.7.4.3), encoded by HMPREF1414_RS04620 or WP_000811254.1.
- AMP + GTP <=> ADP + GDP in the cytoplasm. Adentylate Kinase (GTP) (EC 2.7.4.10, 2.7.4.4), encoded by 1159042.3.1436_17.peg.
- H2O + adenosine 3,5-bismonophosphate(4-) => AMP + phosphate in the cytoplasm. 3, 5-Bisphosphate Nucleotidase (EC 3.1.3.7, 3.1.3.97), no gene assigned.
- ATP + CMP <=> ADP + CDP in the cytoplasm. Cytidylate Kinase (CMP) (EC 2.7.4.14, 2.7.4.25), no gene assigned.
- AMP + CTP <=> ADP + CDP in the cytoplasm. adenylate kinase (CTP), encoded by 1159042.3.1436_17.peg.
- ATP + CDP <=> ADP + CTP in the cytoplasm. Nucleoside-Diphosphate Kinase (ATP:CDP) (EC 2.7.4.6), encoded by HMPREF1414_RS03565 or WP_000813752.1.
- CTP + H2O + H+ => Ammonium + UTP in the cytoplasm. dCTP deaminase (EC 3.5.4.13), encoded by WP_000523105.1 or HMPREF1414_RS08145.
- ATP + Ammonium + UTP => ADP + CTP + 2 H+ + phosphate in the cytoplasm. CTP Synthase (NH3) (EC 6.3.4.2), encoded by HMPREF1414_RS07220.
- ATP + UDP <=> ADP + UTP in the cytoplasm. Nucleoside-Diphosphate Kinase (ATP:UDP) (EC 2.7.4.6), encoded by 1159042.3.147_16.peg.
- AMP + UTP <=> ADP + UDP in the cytoplasm. Uridine triphosphate:AMP phosphotransferase (EC 2.7.4.10), encoded by 1159042.3.1436_17.peg.
- CDP + Reduced thioredoxin => dCDP + H2O + Oxidized thioredoxin in the cytoplasm. Ribonucleoside-Diphosphate Reductase (CDP) (EC 1.17.4.1), encoded by HMPREF1414_RS08105 or HMPREF1414_RS09540.
- AMP + dCTP <=> ADP + dCDP in the cytoplasm. adenylate kinase (dCTP), encoded by 1159042.3.1436_17.peg.
- ATP + dCDP <=> ADP + dCTP in the cytoplasm. Nucleoside-Diphosphate Kinase (ATP:dCDP) (EC 2.7.4.6), encoded by HMPREF1414_RS03565 or WP_000813752.1.
- dCTP + H2O + H+ => dUTP + Ammonium in the cytoplasm. dCTP deaminase (EC 3.5.4.13), encoded by WP_000523105.1 or HMPREF1414_RS08145.
- AMP + dUTP <=> ADP + dUDP in the cytoplasm. adenylate kinase (dUTP), encoded by 1159042.3.1436_17.peg.
- ATP + dUDP <=> ADP + dUTP in the cytoplasm. Nucleoside-Diphosphate Kinase (ATP:dUDP) (EC 2.7.4.6), encoded by HMPREF1414_RS03565 or WP_000813752.1.
- ATP + dUMP <=> ADP + dUDP in the cytoplasm. ATP:dUMP Phosphotransferase (EC 3.2.1.18), encoded by HMPREF1414_RS07330 or WP_001058030.1 or WP_001950138.1.
- ATP + dGMP <=> ADP + dGDP in the cytoplasm. Deoxyguanylate Kinase (dGMP:ATP) (EC 2.7.4.12, 2.7.4.13, 2.7.4.8), encoded by WP_001058030.1 or HMPREF1414_RS07330 or WP_001058030.1 or HMPREF1414_RS07330.
- AMP + dGTP <=> ADP + dGDP in the cytoplasm. adenylate kinase (dGTP), encoded by 1159042.3.1436_17.peg.
- ATP + dGDP <=> ADP + dGTP in the cytoplasm. Nucleoside-Diphosphate Kinase (ATP:dGDP) (EC 2.7.4.6), encoded by HMPREF1414_RS03565 or WP_000813752.1.
- Deoxyuridine + phosphate <=> 2-Deoxy-D-ribose 1-phosphate + uracil in the cytoplasm. Deoxyuridine Phosphorylase (EC 2.4.2.1, 2.4.2.2, 2.4.2.3, 2.4.2.4), encoded by HMPREF1414_RS05950 or WP_001949649.1.
- ATP + GDP <=> ADP + GTP in the cytoplasm. Nucleoside-Diphosphate Kinase (ATP:GDP) (EC 2.7.4.6), encoded by HMPREF1414_RS03565 or WP_000813752.1.
- ATP + dIDP <=> ADP + dITP(4-) in the cytoplasm. Nucleoside-Diphosphate Kinase (ATP:DIDP) (EC 2.7.4.6), encoded by WP_000813752.1.
- ATP + IDP(3-) <=> ADP + ITP(3-) in the cytoplasm. Nucleoside-Diphosphate Kinase (ATP:IDP) (EC 2.7.4.6), encoded by HMPREF1414_RS03565 or WP_000813752.1.
- ATP + Nucleoside phosphate <=> ADP + Nucleoside diphosphate in the cytoplasm. ATP:nucleoside-phosphate phosphotransferase, encoded by WP_001058030.1 or HMPREF1414_RS07330.
- dAMP(2-) + H2O => 2-deoxyadenosine + phosphate in the cytoplasm. 5-Nucleotidase (dAMP) (EC 3.1.3.5, 3.1.3.89), encoded by WP_001950188.1.
- AMP + H2O => Adenosine + phosphate in the cytoplasm. 5-Nucleotidase (AMP) (EC 3.1.3.5), encoded by WP_001950188.1.
- Adenosine + ATP => ADP + AMP + H+ in the cytoplasm. Adenosine Kinase (EC 2.7.1.20, 2.7.1.74), encoded by HMPREF1414_RS02860 or WP_001949836.1.
- Adenosine + phosphate <=> Adenine + alpha-D-Ribose 1-phosphate in the cytoplasm. Purine-Nucleoside Phosphorylase (Adenosine) (EC 2.4.2.1), encoded by HMPREF1414_RS05950 or WP_001949649.1.
- phosphate + xanthosine <=> alpha-D-Ribose 1-phosphate + Xanthine in the cytoplasm. Purine-Nucleoside Phosphorylase (Xanthosine) (EC 2.4.2.-, 2.4.2.1), encoded by HMPREF1414_RS05950 or WP_001949649.1.
- dGMP + H2O => Deoxyguanosine + phosphate in the cytoplasm. 5-Nucleotidase (dGMP) (EC 3.1.3.5, 3.1.3.89), encoded by WP_001950188.1.
- H2O + Guanosine 3,5-bis(diphosphate) => GDP + Diphosphate in the cytoplasm. guanosine-3,5-bis(diphosphate) 3-diphosphatase (EC 3.1.7.2), encoded by HMPREF1414_RS03150.
- ADP + Reduced thioredoxin => dADP + H2O + Oxidized thioredoxin in the cytoplasm. Ribonucleoside-Diphosphate Reductase (ADP) (EC 1.17.4.1), encoded by HMPREF1414_RS08105 or HMPREF1414_RS09540.
- AMP + dATP <=> ADP + dADP in the cytoplasm. adenylate kinase (dATP), encoded by 1159042.3.1436_17.peg.
- dATP + GMP <=> dADP + GDP in the cytoplasm. guanylate kinase (GMPdATP) (EC 2.7.4.8), encoded by HMPREF1414_RS07330 or WP_001058030.1.
- ATP + dADP <=> ADP + dATP in the cytoplasm. Nucleoside-Diphosphate Kinase (ATP:dADP) (EC 2.7.4.6), encoded by HMPREF1414_RS03565 or WP_000813752.1.
- ATP + dAMP(2-) <=> ADP + dADP in the cytoplasm. ATP:AMP Phosphotransferase Ec:2.7.4.11, encoded by HMPREF1414_RS04620 or WP_000811254.1.
- GDP + Reduced thioredoxin => dGDP + H2O + Oxidized thioredoxin in the cytoplasm. Ribonucleoside-Diphosphate Reductase (GDP) (EC 1.17.4.1), encoded by HMPREF1414_RS08105 or HMPREF1414_RS09540.
- Reduced thioredoxin + UDP => dUDP + H2O + Oxidized thioredoxin in the cytoplasm. Ribonucleoside-Diphosphate Reductase (UDP) (EC 1.17.4.1), encoded by HMPREF1414_RS08105 or HMPREF1414_RS09540.
- ATP + H+ + sulfate => 5-adenylyl sulfate(2-) + Diphosphate in the cytoplasm. Sulfate Adenylyltransferase (EC 2.7.7.4), encoded by 1159042.3.1204_11.peg.
- dUMP + 5,10-Methylenetetrahydrofolate => 7,8-Dihydrofolate + dTMP in the cytoplasm. Thymidylate Synthase (EC 2.1.1.45), no gene assigned.
- ATP + dTMP => ADP + dTDP in the cytoplasm. DTMP Kinase (EC 2.7.4.12, 2.7.4.13, 2.7.4.9), encoded by HMPREF1414_RS05170 or WP_001950138.1.
- AMP + dTTP <=> ADP + dTDP in the cytoplasm. adenylate kinase (dTTP), encoded by 1159042.3.1436_17.peg.
- ATP + dTDP <=> ADP + dTTP in the cytoplasm. Nucleoside-Diphosphate Kinase (ATP:dTDP) (EC 2.7.4.6), encoded by HMPREF1414_RS03565 or WP_000813752.1.
- ATP + UMP <=> ADP + UDP in the cytoplasm. UMP Kinase (EC 2.7.4.14, 2.7.4.22, 2.7.4.4), encoded by HMPREF1414_RS04620 or WP_000811254.1 or WP_001058030.1 or HMPREF1414_RS07330.
- L-aspartate + GTP + IMP => N6-(1,2-Dicarboxyethyl)-AMP + GDP + 2 H+ + phosphate in the cytoplasm. Adenylosuccinate Synthase (EC 6.3.4.4), encoded by 1159042.3.674.peg.
- ATP + GMP <=> ADP + GDP in the cytoplasm. Guanylate Kinase (GMP:ATP) (EC 2.7.4.8), encoded by WP_001058030.1 or HMPREF1414_RS07330 or HMPREF1414_RS07330 or WP_001058030.1.
- GMP + 2 H+ + NADPH => IMP + NADP+ + Ammonium in the cytoplasm. GMP Reductase (EC 1.7.1.7), encoded by 1159042.3.1159.peg.
- H2O + IMP + NAD+ => H+ + NADH + Xanthosine 5-phosphate in the cytoplasm. IMP Dehydrogenase (EC 1.1.1.205), encoded by 1159042.3.58_19.peg.
- ATP + L-glutamine + H2O + Xanthosine 5-phosphate => AMP + L-glutamate + GMP + 2 H+ + Diphosphate in the cytoplasm. GMP Synthase (EC 6.3.5.2), encoded by 1159042.3.1187_17.peg.
- GMP + H2O => Guanosine + phosphate in the cytoplasm. 5-Nucleotidase (GMP) (EC 3.1.3.5), encoded by WP_001950188.1.
- H2O + Xanthosine 5-phosphate => phosphate + xanthosine in the cytoplasm. 5-Nucleotidase (XMP) (EC 3.1.3.5), encoded by WP_001950188.1.

Genes: HMPREF1414_RS08510, 1159042.3.1436_17.peg, HMPREF1414_RS04620, WP_000811254.1, HMPREF1414_RS02860, WP_001949836.1, 1159042.3.674.peg, HMPREF1414_RS07220, WP_000523105.1, HMPREF1414_RS08145, WP_001058030.1, HMPREF1414_RS07330, HMPREF1414_RS05170, WP_001950138.1, HMPREF1414_RS05950, WP_001949649.1, 1159042.3.1159.peg, 1159042.3.1187_17.peg, 1159042.3.58_19.peg, HMPREF1414_RS03565, WP_000813752.1, 1159042.3.147_16.peg, WP_001950188.1, HMPREF1414_RS03150, HMPREF1414_RS08105, HMPREF1414_RS09540, 1159042.3.1204_11.peg